Drug metabolism - other enzymes in Myxococcus xanthus (strain DK 1622)
Subsystem of Path2Models BMID000000140860, a genome-scale metabolic model of Myxococcus xanthus (strain DK 1622). It holds 1 reaction and 1 gene.
The model assigns no subsystems; reactions are grouped by the KEGG pathway of their KEGG reaction, so a group may be only a fragment of its pathway. Arrows are two-way because the pipeline did not curate directions.

reaction | equation | compartment | EC | gene rule | PMID
S-Adenosyl-L-methionine:thiopurine S-methyltransferase | H(+) + 6-methylthiopurine + S-adenosyl-L-homocysteine ⇌ purine-6-thiol + S-adenosyl-L-methionine | intracellular | 2.1.1.67 | MetaCyc_GIWU_4286_MONOMER | -